One subsystem of Gut microbiome atlas model msp_0208, a genome-scale metabolic model of [Ruminococcus] sp. Marseille-P328 & Blautia sp. 2789STDY5608844 & sp. 2789STDY5608844 (metagenomic species pangenome msp_0208): 48 reactions.
The model file names no subsystems; reactions are grouped by the subsystem or pathway that their identifiers have in BiGG, VMH, KEGG or MetaCyc, so a group may be only a fragment of its pathway.

reaction | equation | compartment | EC | gene rule | PMID
Acetyl-CoA:carbon-dioxide ligase (ADP-forming) | ATP + Acetyl-CoA + H2CO3 ⇌ ADP + Phosphate + H+ + Malonyl-CoA | cytosol | 6.4.1.2 | - | -
malonyl-ACP:[acyl-carrier-protein] transferase | Malonyl-CoA + ACP ⇌ CoA + Malonyl-acyl-carrierprotein- | cytosol | 2.3.1.0, 2.3.1.39, 2.3.1.85, 2.3.1.86 | - | -
Octanoyl-[acyl-carrier protein]:malonyl-[acyl-carrier-protein] | H+ + Octanoyl-ACP + Malonyl-acyl-carrierprotein- → CO2 + 3-oxodecanoyl-acp + ACP | cytosol | 2.3.1.41, 2.3.1.85, 2.3.1.86, 2.3.1.179, 2.3.1.180 | - | -
(3R)-3-Hydroxydecanoyl-[acyl-carrier-protein]:NADP+ oxidoreductase | NADPH + H+ + 3-oxodecanoyl-acp → NADP + (R)-3-Hydroxydecanoyl-[acyl-carrier protein] | cytosol | 1.1.1.100, 2.3.1.85, 2.3.1.86 | - | -
(3R)-3-Hydroxybutanoyl-[acyl-carrier-protein] hydro-lyase | (R)-3-Hydroxydecanoyl-[acyl-carrier protein] ⇌ H2O + (2E)-Decenoyl-[acp] | cytosol | 2.3.1.85, 2.3.1.86, 4.2.1.58, 4.2.1.60, 4.2.1.61 | - | -
Decanoyl-[acyl-carrier protein]:malonyl-CoA | NADH + H+ + (2E)-Decenoyl-[acp] → NAD + Decanoyl-ACP | cytosol | 1.3.1.9, 2.3.1.86 | - | -
Decanoyl-[acyl-carrier protein]:malonyl-[acyl-carrier-protein] | H+ + Decanoyl-ACP + Malonyl-acyl-carrierprotein- → CO2 + 3-oxododecanoyl-acp + ACP | cytosol | 2.3.1.41, 2.3.1.85, 2.3.1.86, 2.3.1.179, 2.3.1.180 | - | -
(3R)-3-Hydroxydodecanoyl-[acyl-carrier-protein]:NADP+ oxidoreductase | NADPH + H+ + 3-oxododecanoyl-acp → NADP + D-3-Hydroxydodecanoyl-[acp] | cytosol | 1.1.1.100, 2.3.1.85, 2.3.1.86 | - | -
(3R)-3-Hydroxybutanoyl-[acyl-carrier-protein] hydro-lyase | D-3-Hydroxydodecanoyl-[acp] ⇌ H2O + (2E)-Dodecenoyl-[acp] | cytosol | 2.3.1.85, 2.3.1.86, 4.2.1.58, 4.2.1.60, 4.2.1.61 | - | -
Dodecanoyl-[acyl-carrier protein]:malonyl-CoA | NADH + H+ + (2E)-Dodecenoyl-[acp] → NAD + Dodecanoyl-ACP | cytosol | 1.3.1.9, 2.3.1.86 | - | -
dodecanoyl-[acyl-carrier-protein]:malonyl-[acyl-carrier-protein] | H+ + Dodecanoyl-ACP + Malonyl-acyl-carrierprotein- → CO2 + 3-oxotetradecanoyl-acp + ACP | cytosol | 2.3.1.41, 2.3.1.85, 2.3.1.86, 2.3.1.179, 2.3.1.180 | - | -
(3R)-3-Hydroxytetradecanoyl-[acyl-carrier-protein]:NADP+ | NADPH + H+ + 3-oxotetradecanoyl-acp → NADP + HMA | cytosol | 1.1.1.100, 2.3.1.85, 2.3.1.86 | - | -
(3R)-3-Hydroxypalmitoyl-[acyl-carrier-protein] hydro-lyase | HMA ⇌ H2O + (2E)-Tetradecenoyl-[acp] | cytosol | 2.3.1.85, 2.3.1.86, 4.2.1.61 | - | -
Tetradecanoyl-[acyl-carrier protein]:malonyl-CoA | NADH + H+ + (2E)-Tetradecenoyl-[acp] → NAD + Myristoyl-ACP | cytosol | 1.3.1.9, 2.3.1.86 | - | -
Tetradecanoyl-[acyl-carrier protein]:malonyl-[acyl-carrier-protein] | H+ + Myristoyl-ACP + Malonyl-acyl-carrierprotein- → CO2 + 3-oxohexadecanoyl-acp + ACP | cytosol | 2.3.1.41, 2.3.1.85, 2.3.1.86, 2.3.1.179, 2.3.1.180 | - | -
(3R)-3-Hydroxypalmitoyl-[acyl-carrier-protein]:NADP+ oxidoreductase | NADPH + H+ + 3-oxohexadecanoyl-acp → NADP + R-3-hydroxypalmitoyl-acyl-carrierprotein- | cytosol | 1.1.1.100, 2.3.1.85, 2.3.1.86 | - | -
(3R)-3-Hydroxypalmitoyl-[acyl-carrier-protein] hydro-lyase | R-3-hydroxypalmitoyl-acyl-carrierprotein- ⇌ H2O + (2E)-Hexadecenoyl-[acp] | cytosol | 2.3.1.85, 2.3.1.86, 4.2.1.61 | - | -
Hexadecanoyl-[acyl-carrier protein]:malonyl-CoA | NADH + H+ + (2E)-Hexadecenoyl-[acp] → NAD + hexadecanoyl-acp | cytosol | 1.3.1.9, 2.3.1.86 | - | -
Oleoyl-[acyl-carrier-protein] hydrolase | H2O + hexadecanoyl-acp → H+ + Palmitate + ACP | cytosol | 2.3.1.85, 3.1.2.14 | - | -
Palmitate:CoA ligase (AMP-forming) | ATP + CoA + H+ + Palmitate → PPi + AMP + Palmitoyl-CoA | cytosol | 6.2.1.3 | - | -
Hexadecanoyl-[acyl-carrier protein:malonyl-CoA | NADPH + H+ + (2E)-Hexadecenoyl-[acp] → NADP + hexadecanoyl-acp | cytosol | 1.3.1.10, 2.3.1.85 | - | -
fatty-acyl-ACP hydrolase | H2O + Myristoyl-ACP → H+ + Myristic acid + ACP | cytosol | 3.1.2.14 | - | -
Tetradecanoyl-[acyl-carrier protein]:malonyl-CoA | NADPH + H+ + (2E)-Tetradecenoyl-[acp] → NADP + Myristoyl-ACP | cytosol | 1.3.1.10, 2.3.1.85 | - | -
Dodecanoyl-[acyl-carrier-protein] hydrolase | H2O + Dodecanoyl-ACP → H+ + ddca + ACP | cytosol | 3.1.2.21, 3.1.2.14 | - | -
Dodecanoyl-[acyl-carrier protein]: malonyl-CoA | NADPH + H+ + (2E)-Dodecenoyl-[acp] → NADP + Dodecanoyl-ACP | cytosol | 1.3.1.10, 2.3.1.85 | - | -
fatty-acyl-ACP hydrolase | H2O + Decanoyl-ACP → H+ + Decanoate + ACP | cytosol | 3.1.2.14, 3.1.2.- | - | -
Decanoyl-[acyl-carrier protein]:malonyl-CoA | NADPH + H+ + (2E)-Decenoyl-[acp] → NADP + Decanoyl-ACP | cytosol | 1.3.1.10, 2.3.1.85 | - | -
butyryl-[acyl-carrier protein]:malonyl-[acyl-carrier-protein] | H+ + Butyryl-ACP + Malonyl-acyl-carrierprotein- → CO2 + 3-Oxohexanoyl-[acp] + ACP | cytosol | 2.3.1.41, 2.3.1.85, 2.3.1.86, 2.3.1.179, 2.3.1.180 | - | -
(3R)-3-Hydroxyhexanoyl-[acyl-carrier-protein]:NADP+ oxidoreductase | NADPH + H+ + 3-Oxohexanoyl-[acp] → NADP + D-3-Hydroxyhexanoyl-[acp] | cytosol | 1.1.1.100, 2.3.1.85, 2.3.1.86 | - | -
(3R)-3-Hydroxybutanoyl-[acyl-carrier-protein] hydro-lyase | D-3-Hydroxyhexanoyl-[acp] ⇌ H2O + (2E)-Hexenoyl-[acp] | cytosol | 2.3.1.85, 2.3.1.86, 4.2.1.58 | - | -
Hexanoyl-[acyl-carrier protein]:malonyl-CoA | NADH + H+ + (2E)-Hexenoyl-[acp] → NAD + Hexanoyl-ACP | cytosol | 1.3.1.9, 2.3.1.86 | - | -
hexanoyl-[acyl-carrier protein]:malonyl-[acyl-carrier-protein] | H+ + Hexanoyl-ACP + Malonyl-acyl-carrierprotein- → CO2 + 3-oxooctanoyl-acp + ACP | cytosol | 2.3.1.41, 2.3.1.85, 2.3.1.86, 2.3.1.179, 2.3.1.180 | - | -
(3R)-3-Hydroxyoctanoyl-[acyl-carrier-protein]:NADP+ oxidoreductase | NADPH + H+ + 3-oxooctanoyl-acp → NADP + (R)-3-Hydroxyoctanoyl-[acyl-carrier protein] | cytosol | 1.1.1.100, 2.3.1.85, 2.3.1.86 | - | -
(3R)-3-Hydroxybutanoyl-[acyl-carrier-protein] hydro-lyase | (R)-3-Hydroxyoctanoyl-[acyl-carrier protein] ⇌ H2O + (2E)-Octenoyl-[acp] | cytosol | 2.3.1.85, 2.3.1.86, 4.2.1.58, 4.2.1.59, 4.2.1.61 | - | -
Octanoyl-[acyl-carrier protein]:malonyl-CoA | NADH + H+ + (2E)-Octenoyl-[acp] → NAD + Octanoyl-ACP | cytosol | 1.3.1.9, 2.3.1.86 | - | -
fatty-acyl-ACP hydrolase | H2O + Octanoyl-ACP → H+ + octanoate + ACP | cytosol | 3.1.2.14, 3.1.2.- | - | -
Octanoyl-[acyl-carrier protein]:malonyl-CoA | NADPH + H+ + (2E)-Octenoyl-[acp] → NADP + Octanoyl-ACP | cytosol | 1.3.1.10, 2.3.1.85 | - | -
Hexanoyl-[acyl-carrier protein]:oxoacyl- and enoyl-reducing and | NADPH + H+ + (2E)-Hexenoyl-[acp] → NADP + Hexanoyl-ACP | cytosol | 1.3.1.10, 2.3.1.85 | - | -
Acyl-[acyl-carrier-protein]:malonyl-[acyl-carrier-protein] | H+ + Malonyl-acyl-carrierprotein- + Acetyl-ACP → CO2 + Acetoacetyl-ACP + ACP | cytosol | 2.3.1.41, 2.3.1.85, 2.3.1.86, 2.3.1.179, 2.3.1.180 | - | -
(3R)-3-Hydroxybutanoyl-[acyl-carrier protein]:NADP+ oxidoreductase | NADP + (R)-3-Hydroxybutanoyl-[acyl-carrier protein] ⇌ NADPH + H+ + Acetoacetyl-ACP | cytosol | 1.1.1.100, 2.3.1.85, 2.3.1.86 | - | -
(3R)-3-Hydroxybutanoyl-[acyl-carrier-protein] hydro-lyase | (R)-3-Hydroxybutanoyl-[acyl-carrier protein] ⇌ H2O + But-2-enoyl-[acyl-carrier protein] | cytosol | 4.2.1.58 | - | -
Butyryl-[acyl-carrier protein]:malonyl-CoA | NADH + H+ + But-2-enoyl-[acyl-carrier protein] → NAD + Butyryl-ACP | cytosol | 1.3.1.9, 2.3.1.86 | - | -
Butyryl-[acyl-carrier protein]:malonyl-CoA | NADPH + H+ + But-2-enoyl-[acyl-carrier protein] → NADP + Butyryl-ACP | cytosol | 1.3.1.10 | - | -
Oleoyl-[acyl-carrier-protein] hydrolase | H2O + Octadecenoyl-ACP → H+ + Oleate + ACP | cytosol | 3.1.2.14 | - | -
3oxoacyl-acp reductase (c18:0) | NADPH + H+ + 3-Oxostearoyl-[acp] → NADP + 3-Hydroxystearoyl-[acp] | cytosol | 1.1.1.100 | - | -
3hydroxyacyl-acp dehydratase (c18:0) | H2O + (2E)-Octadecenoyl-[acp] → 3-Hydroxystearoyl-[acp] | cytosol | 4.2.1.- | - | -
rxn07579 | NADH + H+ + (2E)-Octadecenoyl-[acp] → NAD + Stearoyl-[acyl-carrier protein] | cytosol | 1.3.1.- | - | -
fatty-acyl-ACP hydrolase | H2O + Octadecanoyl-ACP → H+ + ocdca + ACP | cytosol | 3.1.2.14 | - | -

Subsystem: Fatty acid biosynthesis